One subsystem of matlab (sysbiolux/ISB705MetabolicNetworkModeling), a genome-scale metabolic model of Homo sapiens: 14 reactions and 10 genes.

- ATP + Pantetheine -> H+ + ADP + Pantetheine 4-Phosphate in the cytosol. ATP:Pantothenate 4-Phosphotransferase (EC 2.7.1.33), encoded by PANK3 or PANK2 or PANK1 or PANK4. PMID 13163064, 15105273, 15659606.
- H2O + Dephospho Coenzyme A <-> 2 H+ + AMP + Pantetheine 4-Phosphate in the cytosol. Dephospho Coenzyme A Nucleotidohydrolase (EC 3.6.1.9), encoded by ENPP3 or ENPP1. PMID 11579996, 11946484.
- H+ + ATP + Pantetheine 4-Phosphate -> Diphosphate + Dephospho Coenzyme A in the cytosol. Phosphopantetheine Adenylyltransferase (Ec 2.7.7.3), encoded by COASY.
- ATP + Dephospho Coenzyme A -> H+ + ADP + CoA in the cytosol. Dephospho Coenzyme A Kinase (EC 2.7.1.24), encoded by COASY.
- ATP + Pantetheine -> H+ + ADP + Pantetheine 4-Phosphate in the mitochondrion. ATP:Pantothenate 4-Phosphotransferase (EC 2.7.1.33), encoded by PANK3 or PANK2 or PANK1 or PANK4. PMID 13163064, 15105273, 15659606.
- H+ + ATP + Pantetheine 4-Phosphate -> Diphosphate + Dephospho Coenzyme A in the mitochondrion. ATP:Pantetheine-4-Phosphate Adenylyltransferase (EC 2.7.7.3), encoded by COASY. PMID 11923312, 11994049, 13163064, 15893380.
- ATP + Dephospho Coenzyme A -> H+ + CoA + ADP in the mitochondrion. ATP:Dephospho Coenzyme A 3-Phosphotransferase (EC 2.7.1.24), encoded by COASY. PMID 11923312, 11994049, 13163064, 15893380.
- H2O + 3-Hydroxypropanoyl Coenzyme A -> H+ + CoA + 3-Hydroxypropionate in the mitochondrion. 3-Hydroxyisobutyryl Coenzyme A Hydrolase (EC 3.1.2.4), encoded by HIBCH. PMID 10989434, 8188708, 8824301.
- H2O + Dephospho Coenzyme A -> 2 H+ + AMP + Pantetheine 4-Phosphate in the extracellular space. Pyrophasphatase (Dephospho Coenzyme A, Extracellular) (EC 3.6.1.9), no gene assigned.
- H2O + Pantetheine 4-Phosphate -> Orthophosphate + Pantetheine in the extracellular space. Phosphatase, Extracellular (EC 3.1.3.-), no gene assigned.
- ATP + (R)-Pantothenate -> H+ + ADP + D-4-Phosphopantothenate in the cytosol. Pantothenate Kinase (EC 2.7.1.33), encoded by PANK3 or PANK2 or PANK1 or PANK1 or PANK2 or PANK1 or PANK2 or PANK2 or PANK4.
- ATP + L-Cysteine + D-4-Phosphopantothenate -> H+ + AMP + Diphosphate + N-((R)-4-Phosphopantothenoyl)-L-Cysteine in the cytosol. Phosphopantothenate-Cysteine Ligase (EC 3.1.3.4), encoded by PPCS.
- H+ + N-((R)-4-Phosphopantothenoyl)-L-Cysteine -> CO2 + Pantetheine 4-Phosphate in the cytosol. Phosphopantothenoylcysteine Decarboxylase (EC 4.1.1.36), encoded by PPCDC. PMID 11923312.
- L-Cysteine + Cytidine-5'-Triphosphate + D-4-Phosphopantothenate -> H+ + Diphosphate + Cytidine 5'-Monophosphate + N-((R)-4-Phosphopantothenoyl)-L-Cysteine in the cytosol. (R)-4-Phosphopantothenate:L-Cysteine Ligase Ec:6.3.2.5, encoded by PPCS. PMID 11923312, 12906824, 15893380.

Subsystem: CoA synthesis